One subsystem of test (arendma/Crekapp), a genome-scale metabolic model of an organism or community that the file does not name: 110 reactions.

Boundary reactions, extra-organism, leaves the system: H+; H2O; Phosphate; Ammonium; Nitrate; Sulfate; Fe2+; Fe3+; Magnesium; Sodium; photon (380 to 750 nm, visible spectrum); O2; CO2; Bicarbonate; Acetate; D-Ribose; Nitrite; L-Histidine; Urea; acetamide; Guanine; Adenine; Allantoate; Allantoin; Hypoxanthine; L-Ornithine; L-Glutamine; Urate; L-Leucine; L-Arginine; HSO3-; Sulfur; Selenite; Ethanol; Formate; H2; Glycolate; Succinate; D-Lactate; 6-Mercaptopurine; Thioguanine; Tegafur; 5-Fluorouracil; Citalopram; Lidocaine; Ascorbate; Xanthine; Uracil; Methanol; Nicotinamide; Nicotinamide mononucleotide; Thiamine; Protoheme; Biliverdin; Carbon monoxide.
Boundary reactions, extra-organism, enters the system: H+; H2O; Phosphate; Ammonium; Sulfate; Fe2+; Magnesium; Sodium; photon (380 to 750 nm, visible spectrum); O2; CO2.
Boundary reactions, extra-organism, closed by default: Nitrate; Fe3+; Bicarbonate; Acetate; D-Ribose; Nitrite; L-Histidine; Urea; acetamide; Guanine; Adenine; Allantoate; Allantoin; Hypoxanthine; L-Ornithine; L-Glutamine; Urate; L-Leucine; L-Arginine; HSO3-; Sulfur; Selenite; Ethanol; Formate; H2; Glycolate; Succinate; D-Lactate; 6-Mercaptopurine; Thioguanine; Tegafur; 5-Fluorouracil; Citalopram; Lidocaine; Ascorbate; Xanthine; Uracil; Methanol; Nicotinamide; Nicotinamide mononucleotide; Thiamine; Protoheme; Biliverdin; Carbon monoxide.

Subsystem: Exchange